Model Exported from COBRA Toolbox (emilpaulitz/PCM): Alanine, aspartate and glutamate metabolism
Organism: an organism or community that the file does not name
20 reactions and 17 genes.

- adenylo-succinate -> Adenosine 5-monophosphate + Fumarate in the chloroplast. N6-(1,2-dicarboxyethyl)AMP AMP-lyase (fumarate-forming) (EC 4.3.2.2), encoded by ATBla_1_1G41400 or ATBla_1_4G25630. Rhea 16853, 16854; KEGG R01083; MetaNetX MNXR190613.
- N-(L-Arginino)succinate <-> L-Arginine + 2 H+, proton + Fumarate in the chloroplast. 2-(Nomega-L-arginino)succinate arginine-lyase (fumarate-forming) (EC 4.3.2.1), encoded by ATBla_1_5G19280. Rhea 24020, 24021; KEGG R01086; MetaNetX MNXR138059.
- NADH + alpha-Ketoglutarate, 2-Oxoglutarate + Glutamine + H+, proton -> NAD+ + 2 Glutamate in the chloroplast. L-glutamate:NAD+ oxidoreductase (transaminating) (EC 1.4.1.14), encoded by ATBla_1_5G52220. Rhea 13753, 13754; KEGG R00093; MetaNetX MNXR100289.
- alpha-Ketoglutarate, 2-Oxoglutarate + Aspartate <-> Glutamate + Oxaloacetate in the chloroplast. L-Aspartate:2-oxoglutarate aminotransferase (EC 2.6.1.1), encoded by ATBla_1_2G22170 or ATBla_1_4G38830. Rhea 21824, 21825; KEGG R00355; MetaNetX MNXR192556.
- Diphosphate, Pyrophosphate + Glutamate + 5-phospho-beta-D-ribosylaminium <-> H2O, water + Glutamine + 5-Phosphoribosyl 1-pyrophosphate in the chloroplast. 5-phosphoribosylamine:diphosphate phospho-alpha-D-ribosyltransferase (glutamate-amidating) (EC 2.4.2.14), encoded by ATBla_1_2G16860 or ATBla_1_4G41720 or ATBla_1_4G45740. Rhea 14905, 14906; KEGG R01072; MetaNetX MNXR188137.
- H2O, water + Glutamine -> Ammonia + Glutamate in the chloroplast. L-glutamine amidohydrolase (EC 1.4.7.1, 2.6.1.85, 6.3.4.2, 6.3.5.5), encoded by ATBla_1_2G28310 or ATBla_1_2G40390 or ATBla_1_5G13020 or ATBla_1_5G52220. Rhea 15889, 15890; KEGG R00256; MetaNetX MNXR100030.
- H2O, water + NADP+ + Glutamate <-> NADPH + Ammonia + alpha-Ketoglutarate, 2-Oxoglutarate + H+, proton in the chloroplast. L-glutamate:NADP+ oxidoreductase (deaminating) (EC 1.4.1.13, 1.4.1.3, 1.4.1.4), no gene assigned. Rhea 11612, 11613; KEGG R00248; MetaNetX MNXR100086. Imported from aragem model, gpr from Uniprot
- NADPH + alpha-Ketoglutarate, 2-Oxoglutarate + Glutamine + H+, proton -> NADP+ + 2 Glutamate in the chloroplast. L-glutamate:NADP+ oxidoreductase (transaminating) (EC 1.4.1.13), encoded by ATBla_1_5G52220. Rhea 15501, 15502; KEGG R00114; MetaNetX MNXR100291.
- H2O, water + NAD+ + Glutamate <-> NADH + Ammonia + alpha-Ketoglutarate, 2-Oxoglutarate + H+, proton in the chloroplast. L-glutamate:NAD+ oxidoreductase (deaminating) (EC 1.4.1.14, 1.4.1.2, 1.4.1.3), encoded by At5g53460. Rhea 15133, 15134; KEGG R00243; MetaNetX MNXR144972. Imported from aragem model, gpr from Uniprot
- alpha-Ketoglutarate, 2-Oxoglutarate + H+, proton + 4-Aminobutanoate <-> Glutamate + Succinate semialdehyde in the chloroplast. 4-aminobutanoate:2-oxoglutarate aminotransferase (EC 2.6.1.19), no gene assigned. Rhea 23352, 23353; KEGG R01648; MetaNetX MNXR95186. Evidence and GPR from Uniprot or BRENDA
- Glutamate + H+, proton -> CO2, carbon dioxide + 4-Aminobutanoate in the chloroplast. L-glutamate 1-carboxy-lyase (4-aminobutanoate-forming) (EC 4.1.1.15), no gene assigned. Rhea 17785, 17786; KEGG R00261; MetaNetX MNXR95942. Evidence and GPR from Uniprot or BRENDA
- H2O, water + 2 Adenosine 5-triphosphate + CO2, carbon dioxide + Ammonia -> 2 Adenosine 5-diphosphate + Orthophosphate + 3 H+, proton + Carbamoyl phosphate in the chloroplast. carbon-dioxide:ammonia ligase (ADP-forming,carbamate-phosphorylating) (EC 6.3.4.16), encoded by At1g29900. KEGG R00149; MetaNetX MNXR96884. Imported from aragem model, gpr from Uniprot
- H2O, water + NAD+ + Succinate semialdehyde -> NADH + H+, proton + Succinate in the chloroplast. succinate-semialdehyde:NAD+ oxidoreductase (EC 1.2.1.16, 1.2.1.24), no gene assigned. Rhea 13217, 13218; KEGG R00713; MetaNetX MNXR104540. Evidence and GPR from Uniprot or BRENDA
- H2O, water + O2, oxygen + Aspartate -> Ammonia + Hydrogen peroxide + Oxaloacetate in the chloroplast. L-Aspartic acid:oxygen oxidoreductase (deaminating) (EC 1.4.3.16), encoded by ATBla_1_5G22680. Rhea 19025, 19026; KEGG R00357; MetaNetX MNXR154806.
- Oxaloacetate + L-Alanine <-> Pyruvate + Aspartate in the chloroplast. Asp aminotransferase (EC 2.6.1.12), encoded by ATBla_1_2G22170 or ATBla_1_4G38830. Rhea 77347, 77348; KEGG R00400; MetaNetX MNXR96100.
- Adenosine 5-triphosphate + Aspartate + L-Citrulline -> Diphosphate, Pyrophosphate + Adenosine 5-monophosphate + N-(L-Arginino)succinate in the chloroplast. L-Citrulline:L-aspartate ligase (AMP-forming) (EC 6.3.4.5), encoded by ATBla_1_4G31680. Rhea 10932, 10933; KEGG R01954; MetaNetX MNXR138060.
- H2O, water + Adenosine 5-triphosphate + Aspartate + Glutamine -> Diphosphate, Pyrophosphate + Adenosine 5-monophosphate + Glutamate + H+, proton + L-Asparagine in the chloroplast. L-aspartate:L-glutamine amido-ligase (AMP-forming) (EC 6.3.5.4), no gene assigned. Rhea 12228, 12229; KEGG R00578; MetaNetX MNXR153021.
- H2O, water + L-Asparagine -> Ammonia + Aspartate in the chloroplast. L-asparagine amidohydrolase (EC 3.5.1.1, 3.5.1.38, 3.5.5.4), no gene assigned. Rhea 21016, 21017; KEGG R00485; MetaNetX MNXR192440. Evidence and GPR from Uniprot or BRENDA
- H2O, water + 2-Oxoglutaramate -> Ammonia + alpha-Ketoglutarate, 2-Oxoglutarate + H+, proton in the chloroplast. 2-oxoglutaramate amidohydrolase (EC 3.5.1.111, 3.5.1.3), encoded by At5g12040. Rhea 32963, 32964; KEGG R00269; MetaNetX MNXR105306. Imported from aragem model, gpr from Uniprot
- H2O, water + 2-Oxosuccinamate -> Ammonia + Oxaloacetate + H+, proton in the chloroplast. 2-oxosuccinamate amidohydrolase (EC 3.5.1.3), encoded by At5g12040. Rhea 59412, 59413; KEGG R00348; MetaNetX MNXR106485. Imported from aragem model, gpr from Uniprot

Genes: ATBla_1_5G52220, ATBla_1_2G28310, ATBla_1_2G40390, ATBla_1_5G13020, ATBla_1_2G22170, ATBla_1_4G38830, ATBla_1_5G22680, ATBla_1_2G16860, ATBla_1_4G41720, ATBla_1_4G45740, ATBla_1_1G41400, ATBla_1_4G25630, ATBla_1_5G19280, ATBla_1_4G31680, At1g29900, At5g12040, At5g53460